Transport, extracellular in an organism or community that the file does not name
Subsystem of bin26.mdl (vicru93/Community-scale-metabolic-modelling-in-AD), a genome-scale metabolic model of an organism or community that the file does not name. It holds 9 reactions and 10 genes.
The model file names no subsystems; reactions are grouped by the subsystem or pathway that their identifiers have in BiGG, VMH, KEGG or MetaCyc, so a group may be only a fragment of its pathway.

1. potassium irreversible transport via proton symporter (rxn05595_c0), EC 2.A.37.-.-
   H+ [extracellular space] + K+ [extracellular space] ⇌ H+ [cytosol] + K+ [cytosol]
   Genes: bin26.fa_assembly.RAST.CDS.1248_mRNA and bin26.fa_assembly.RAST.CDS.1248

2. Proton sodium antiport (rxn05209_c0)
   H+ [cytosol] + Na+ [extracellular space] ⇌ H+ [extracellular space] + Na+ [cytosol]
   Genes: (bin26.fa_assembly.RAST.CDS.872 and bin26.fa_assembly.RAST.CDS.872_mRNA and bin26.fa_assembly.RAST.CDS.682_mRNA and bin26.fa_assembly.RAST.CDS.682) or (bin26.fa_assembly.RAST.CDS.927_mRNA and bin26.fa_assembly.RAST.CDS.1285_mRNA and bin26.fa_assembly.RAST.CDS.927 and bin26.fa_assembly.RAST.CDS.1285)

3. H2Ot5 (rxn05319_c0)
   H2O [extracellular space] ⇌ H2O [cytosol]

4. acetate reversible transport via proton symport (rxn05488_c0), EC 2.A.1.13.-
   Acetate [extracellular space] + H+ [extracellular space] ⇌ Acetate [cytosol] + H+ [cytosol]

5. sulfite transport via diffusion (extracellular to periplasm) (rxn09260_c0)
   Sulfite [cytosol] ⇌ Sulfite [extracellular space]

6. S-adenosylmethionine permease SAM3 (rxn09696_c0)
   S-Adenosyl-L-methionine [extracellular space] + H+ [extracellular space] → S-Adenosyl-L-methionine [cytosol] + H+ [cytosol]

7. Thiamine transporter (rxn09657_c0)
   H+ [extracellular space] + Thiamin [extracellular space] → Thiamin [cytosol] + H+ [cytosol]

8. NADP transporter (rxn13360_c0)
   NADP [extracellular space] → NADP [cytosol]

9. Transport of a-ketoglutarate, extracellular (rxn05493_c0), EC 2.A.1.6.-
   2-Oxoglutarate [extracellular space] + H+ [extracellular space] → 2-Oxoglutarate [cytosol] + H+ [cytosol]

Genes: bin26.fa_assembly.RAST.CDS.1248_mRNA, bin26.fa_assembly.RAST.CDS.1248, bin26.fa_assembly.RAST.CDS.872, bin26.fa_assembly.RAST.CDS.872_mRNA, bin26.fa_assembly.RAST.CDS.682_mRNA, bin26.fa_assembly.RAST.CDS.682, bin26.fa_assembly.RAST.CDS.927_mRNA, bin26.fa_assembly.RAST.CDS.1285_mRNA, bin26.fa_assembly.RAST.CDS.927, bin26.fa_assembly.RAST.CDS.1285